Lactobacillus acidipiscis strain ACA-DC 1533 (Tjmoutinho/Lactobacillus): Lysine biosynthesis
Organism: Ligilactobacillus acidipiscis
7 reactions and 4 genes.
The model file names no subsystems; reactions are grouped by the subsystem or pathway that their identifiers have in BiGG, VMH, KEGG or MetaCyc, so a group may be only a fragment of its pathway.

- H2O + N-acetyl-LL-2,6-diaminopimelate ⇌ Acetate + LL-2,6-Diaminopimelate in the cytosol. N6-Acetyl-LL-2,6-diaminoheptanedioate amidohydrolase (EC 3.5.1.47), encoded by 89059_._5_._peg_._945.
- LL-2,6-Diaminopimelate ⇌ meso-2,6-Diaminopimelate in the cytosol. LL-2,6-Diaminoheptanedioate 2-epimerase (EC 5.1.1.7), encoded by 89059_._5_._peg_._1431.
- H+ + meso-2,6-Diaminopimelate ⇌ CO2 + L-Lysine in the cytosol. meso-2,6-diaminoheptanedioate carboxy-lyase (L-lysine-forming) (EC 4.1.1.20), encoded by 89059_._5_._peg_._1338.
- ATP + meso-2,6-Diaminopimelate + UDP-N-acetylmuramoyl-L-alanyl-D-glutamate → ADP + Phosphate + H+ + UDP-N-acetylmuramoyl-L-alanyl-D-gamma-glutamyl-meso-2-6-diaminopimelate in the cytosol. UDP-N-acetylmuramoyl-L-alanyl-D-glutamate:(L)-meso-2,6-diaminoheptanedioate gamma-ligase (ADP-forming) (EC 6.3.2.13), no gene assigned.
- ATP + Ala-Ala + UDP-N-acetylmuramoyl-L-alanyl-D-gamma-glutamyl-meso-2-6-diaminopimelate → ADP + Phosphate + H+ + UDP-N-acetylmuramoyl-L-alanyl-D-glutamyl-6-carboxy-L-lysyl-D-alanyl- D-alanine in the cytosol. UDP-N-acetylmuramoyl-L-alanyl-D-glutamyl-meso-2,6-diaminoheptanedioate:D-alanyl-D-alanine ligase(ADP-forming) (EC 6.3.2.10, 6.3.2.15), no gene assigned.
- L-2-Amino-6-oxopimelate → H2O + H+ + tetrahydrodipicolinate in the cytosol. rxn03012 (EC 3.5.99.-), no gene assigned.
- H2O + Acetyl-CoA + tetrahydrodipicolinate ⇌ CoA + L-2-Acetamido-6-oxopimelate in the cytosol. Acetyl-CoA:L-2,3,4,5-tetrahydrodipicolinate N2-acetyltransferase (EC 2.3.1.89), encoded by 89059_._5_._peg_._944.